Phenylalanine, tyrosine and tryptophan biosynthesis in Anabaena cylindrica (strain ATCC 27899 / PCC 7122)
Subsystem of Path2Models BMID000000142405, a genome-scale metabolic model of Anabaena cylindrica (strain ATCC 27899 / PCC 7122). It holds 29 reactions and 22 genes.
The model assigns no subsystems; reactions are grouped by the KEGG pathway of their KEGG reaction, so a group may be only a fragment of its pathway. Arrows are two-way because the pipeline did not curate directions.

1. L-serine hydro-lyase [adding 1-C-(indol-3-yl)glycerol 3-phosphate; L-tryptophan and glyceraldehyde-3-phosphate-forming] (MNXR5139_i), EC 4.2.1.20
   H2O + D-glyceraldehyde 3-phosphate + L-tryptophan zwitterion ⇌ L-serine + (1S,2R)-1-C-(indol-3-yl)glycerol 3-phosphate(2-)  (intracellular)
   Genes: Anacy_0333 or Anacy_4144
   KEGG R02722

2. (1S,2R)-1-C-(indol-3-yl)glycerol 3-phosphate D-glyceraldehyde-3-phosphate-lyase (MNXR5141_i), EC 4.1.2.8, 4.2.1.20
   indole + D-glyceraldehyde 3-phosphate ⇌ (1S,2R)-1-C-(indol-3-yl)glycerol 3-phosphate(2-)  (intracellular)
   Genes: Anacy_4144
   KEGG R02340

3. 1-(2-Carboxyphenylamino)-1-deoxy-D-ribulose-5-phosphate carboxy-lyase(cyclizing) (MNXR3091_i), EC 4.1.1.48
   H(+) + 1-(2-carboxylatophenylamino)-1-deoxy-D-ribulose 5-phosphate(3-) ⇌ CO(2) + H2O + (1S,2R)-1-C-(indol-3-yl)glycerol 3-phosphate(2-)  (intracellular)
   Genes: Anacy_0640 or Anacy_3582
   KEGG R03508

4. prephenate hydro-lyase (decarboxylating; phenylpyruvate-forming) (MNXR4404_i), EC 1.3.1.12, 4.2.1.51, 4.2.1.91
   H(+) + prephenate ⇌ CO(2) + H2O + keto-phenylpyruvate  (intracellular)
   Genes: Anacy_2484
   KEGG R01373

5. L-arogenate hydro-lyase (decarboxylating; L-phenylalanine-forming) (MNXR8552_i), EC 4.2.1.51, 4.2.1.91
   H(+) + L-arogenate(1-) ⇌ CO(2) + H2O + L-phenylalanine  (intracellular)
   Genes: Anacy_2484
   KEGG R00691

6. L-arogenate:NADP+ oxidoreductase (MNXR8606_i), EC 1.3.1.43, 1.3.1.78, 1.3.1.79
   CO(2) + NADPH + L-tyrosine zwitterion ⇌ NADP(+) + L-arogenate(1-)  (intracellular)
   Genes: Anacy_4791
   KEGG R00733

7. L-arogenate:NAD+ oxidoreductase (MNXR7251_i), EC 1.3.1.43, 1.3.1.79
   NADH(2-) + CO(2) + L-tyrosine zwitterion ⇌ L-arogenate(1-) + NAD(+)  (intracellular)
   Genes: Anacy_4791
   KEGG R00732

8. L-phenylalanine:NAD+ oxidoreductase (deaminating) (MNXR7121_i), EC 1.4.1.20, 1.4.1.9
   H2O + NAD(+) + L-phenylalanine ⇌ H(+) + NADH(2-) + NH4(+) + keto-phenylpyruvate  (intracellular)
   Genes: Anacy_2354 or Anacy_5527
   KEGG R00688

9. shikimate:NAD+ 3-oxidoreductase (MNXR56274_i), EC 1.1.1.-, 1.1.1.25, 1.1.1.282
   H(+) + NADH(2-) + 3-Dehydroshikimate ⇌ shikimate + NAD(+)  (intracellular)
   Genes: Anacy_5023
   KEGG R06847

10. ATP:shikimate 3-phosphotransferase (MNXR4842_i), EC 2.7.1.71
   H(+) + 3-phosphoshikimate + ADP ⇌ ATP + shikimate  (intracellular)
   Genes: Anacy_2950
   KEGG R02412

11. Shikimate:NADP+ 3-oxidoreductase (MNXR55917_i), EC 1.1.1.25, 1.1.1.282
   H(+) + NADPH + 3-Dehydroshikimate ⇌ NADP(+) + shikimate  (intracellular)
   Genes: Anacy_5023
   KEGG R02413

12. Shikimate:pyrroloquinoline-quinone 3-oxidoreductase (MNXR59365_i), EC 1.1.5.8, 1.1.99.25
   3-Dehydroshikimate + pyrroloquinoline quinol(3-) ⇌ pyrroloquinoline quinone + shikimate  (intracellular)
   Genes: Anacy_5023
   KEGG R02415

13. chorismate pyruvate-lyase (amino-accepting; anthranilate-forming) (MNXR729_i), EC 4.1.3.27
   H(+) + anthranilate + H2O + pyruvate ⇌ NH4(+) + chorismate(2-)  (intracellular)
   Genes: Anacy_3992 or Anacy_4672
   KEGG R00985

14. 5-O-(1-Carboxyvinyl)-3-phosphoshikimate phosphate-lyase (chorismate-forming) (MNXR1160_i), EC 4.2.3.5
   chorismate(2-) + phosphate ⇌ 5-O-(1-carboxylatovinyl)-3-phosphonatoshikimate  (intracellular)
   Genes: Anacy_5072
   KEGG R01714

15. Phosphoenolpyruvate:3-phosphoshikimate 5-O-(1-carboxyvinyl)-transferase (MNXR4464_i), EC 2.5.1.19
   3-phosphoshikimate + phosphoenolpyruvate ⇌ 5-O-(1-carboxylatovinyl)-3-phosphonatoshikimate + phosphate  (intracellular)
   Genes: Anacy_5620
   KEGG R03460

16. Chorismate pyruvate-lyase (amino-accepting) (MNXR32743_i), EC 4.1.3.27
   H(+) + anthranilate + pyruvate + L-glutamate ⇌ chorismate(2-) + L-glutamine zwitterion  (intracellular)
   Genes: Anacy_3992 or Anacy_4672
   KEGG R00986

17. Chorismate pyruvatemutase (MNXR1159_i), EC 5.4.99.5
   chorismate(2-) ⇌ prephenate  (intracellular)
   Genes: Anacy_3719 or Anacy_4923
   KEGG R01715

18. L-Phenylalanine:oxygen oxidoreductase (deaminating) (MNXR10200_i), EC 1.4.3.2
   H2O + dioxygen + L-phenylalanine ⇌ NH4(+) + keto-phenylpyruvate + hydrogen peroxide  (intracellular)
   Genes: Anacy_2354 or Anacy_5527
   KEGG R00689

19. L-Tyrosine:oxygen oxidoreductase (deaminating) (MNXR14134_i), EC 1.4.3.2
   H(+) + H2O + dioxygen + L-tyrosine zwitterion ⇌ H(+) + NH4(+) + 3-(4-hydroxyphenyl)pyruvate + hydrogen peroxide  (intracellular)
   Genes: Anacy_2354 or Anacy_5527
   KEGG R00729

20. L-tyrosine:2-oxoglutarate aminotransferase (MNXR32524_i), EC 2.6.1.1, 2.6.1.5, 2.6.1.57, 2.6.1.9
   2-oxoglutarate + L-tyrosine zwitterion ⇌ 3-(4-hydroxyphenyl)pyruvate + L-glutamate  (intracellular)
   Genes: Anacy_2354 or Anacy_5527
   KEGG R00734

21. L-tyrosine:pyruvate aminotransferase (MNXR18726_i), EC 2.6.1.58
   pyruvate + L-tyrosine zwitterion ⇌ 3-(4-hydroxyphenyl)pyruvate + L-alanine zwitterion  (intracellular)
   Genes: Anacy_2354 or Anacy_5527
   KEGG R09254

22. L-phenylalanine:pyruvate aminotransferase (MNXR8072_i), EC 2.6.1.58
   pyruvate + L-phenylalanine ⇌ keto-phenylpyruvate + L-alanine zwitterion  (intracellular)
   Genes: Anacy_2354 or Anacy_5527
   KEGG R00692

23. L-Phenylalanine:2-oxoglutarate aminotransferase (MNXR32168_i), EC 2.6.1.1, 2.6.1.24, 2.6.1.42, 2.6.1.5, 2.6.1.57, 2.6.1.58, 2.6.1.60, 2.6.1.7, 2.6.1.9
   2-oxoglutarate + L-phenylalanine ⇌ keto-phenylpyruvate + L-glutamate  (intracellular)
   Genes: Anacy_5527 or Anacy_2354
   KEGG R00694

24. L-serine hydro-lyase (adding indole; L-tryptophan-forming) (MNXR5140_i), EC 4.2.1.122, 4.2.1.20
   H2O + L-tryptophan zwitterion ⇌ indole + L-serine  (intracellular)
   Genes: Anacy_0333 or Anacy_4144
   KEGG R00674

25. Phosphoenolpyruvate:D-erythrose-4-phosphate C-(1-carboxyvinyl)transferase (phosphate hydrolysing, 2-carboxy-2-oxoethyl-forming) (MNXR1486_i), EC 2.5.1.54, 4.1.2.15
   H2O + D-erythrose 4-phosphate(2-) + phosphoenolpyruvate ⇌ 7-phospho-2-dehydro-3-deoxy-D-arabino-heptonate + phosphate  (intracellular)
   Genes: Anacy_4329 or Anacy_4795
   KEGG R01826

26. 2-Dehydro-3-deoxy-D-arabino-heptonate 7-phosphate phosphate-lyase (cyclyzing) (MNXR1594_i), EC 4.2.3.4, 4.6.1.3
   (-)-3-dehydroquinate + phosphate ⇌ 7-phospho-2-dehydro-3-deoxy-D-arabino-heptonate  (intracellular)
   Genes: Anacy_3355
   KEGG R03083

27. N-(5-Phospho-D-ribosyl)anthranilate:pyrophosphate phosphoribosyl-transferase (MNXR55047_i), EC 2.4.2.18
   anthranilate + 5-phosphoribosyl diphosphate ⇌ diphosphate(3-) + N-(5-phosphonato-beta-D-ribosyl)anthranilate  (intracellular)
   Genes: Anacy_1817
   KEGG R01073

28. N-(5-Phospho-beta-D-ribosyl)anthranilate ketol-isomerase (MNXR4422_i), EC 5.3.1.24
   N-(5-phosphonato-beta-D-ribosyl)anthranilate ⇌ 1-(2-carboxylatophenylamino)-1-deoxy-D-ribulose 5-phosphate(3-)  (intracellular)
   Genes: Anacy_3398
   KEGG R03509

29. 3-Dehydroquinate hydro-lyase (MNXR55233_i), EC 4.2.1.10
   H2O + 3-Dehydroshikimate ⇌ (-)-3-dehydroquinate  (intracellular)
   Genes: Anacy_4810
   KEGG R03084